KBase model GCF_001042635.1: genome-scale metabolic model of Bifidobacterium scardovii JCM 12489 = DSM 13734

The model has 923 reactions, 904 metabolites and 600 genes. Metabolites by compartment: cytosol 821, extracellular space 83.
The model file names no subsystems; reactions are grouped by the subsystem or pathway that their identifiers have in BiGG, VMH, KEGG or MetaCyc, so a group may be only a fragment of its pathway.

Subsystems (reactions, genes):
- Reactions with no subsystem: 170, 165
- Exchange and demand reactions: 85, 0
- Glycerophospholipid metabolism: 70, 10
- Transport: 51, 46
- Purine metabolism: 36, 39
- Transport, Inner Membrane: 32, 54
- Pyrimidine metabolism: 21, 21
- Phenylalanine, tyrosine and tryptophan biosynthesis: 19, 16
- Glycine, serine and threonine metabolism: 18, 22
- Porphyrin and chlorophyll metabolism: 18, 3
- Lipopolysaccharide biosynthesis: 16, 0
- Glycolysis / Gluconeogenesis: 14, 19
- Folate biosynthesis: 13, 6
- Terpenoid backbone biosynthesis: 13, 6
- Fatty acid biosynthesis: 13, 7
- Arginine and proline metabolism: 12, 8
- Cysteine and methionine metabolism: 12, 13
- Amino sugar and nucleotide sugar metabolism: 12, 13
- Pentose phosphate pathway: 12, 15
- Ubiquinone and other terpenoid-quinone biosynthesis: 12, 10
- Starch and sucrose metabolism: 11, 20
- Fatty acid elongation: 11, 2
- Histidine metabolism: 10, 10
- Pantothenate and CoA biosynthesis: 10, 6
- Alanine, aspartate and glutamate metabolism: 10, 18
- Nicotinate and nicotinamide metabolism: 10, 8
- Galactose metabolism: 10, 16
- Lipopolysaccharide Biosynthesis / Recycling: 10, 0
- Inorganic Ion Transport and Metabolism: 9, 12
- Lysine biosynthesis: 9, 6
- Riboflavin metabolism: 9, 1
- Pentose and glucuronate interconversions: 8, 10
- One carbon pool by folate: 8, 5
- Valine, leucine and isoleucine biosynthesis: 8, 6
- Peptidoglycan biosynthesis: 7, 5
- Alternate Carbon Metabolism: 7, 14
- Vitamin B6 metabolism: 7, 4
- Thiamine metabolism: 7, 7
- Citrate cycle (TCA cycle): 6, 5
- Valine, leucine and isoleucine degradation: 6, 3
- Streptomycin biosynthesis: 5, 4
- Oxidative Phosphorylation: 4, 7
- Cofactor and Prosthetic Group Biosynthesis: 4, 6
- Pyruvate metabolism: 4, 6
- Propanoate metabolism: 4, 4
- Fatty Acid Degradation: 3, 2
- Phenylalanine metabolism: 3, 5
- Carbon fixation in photosynthetic organisms: 3, 3
- beta-Alanine metabolism: 3, 1
- D-Glutamine and D-glutamate metabolism: 3, 3
- D-Alanine metabolism: 3, 1
- Glycerolipid metabolism: 2, 4
- Taurine and hypotaurine metabolism: 2, 2
- Inositol phosphate metabolism: 2, 1
- Phosphonate and phosphinate metabolism: 2, 2
- superpathway of chorismate metabolism: 2, 1
- Citric Acid Cycle: 2, 2
- Butanoate metabolism: 2, 5
- Glutathione metabolism: 2, 4
- long-chain fatty acid activation: 2, 4
- Valine, leucine, and isoleucine metabolism: 2, 1
- Lipid A-core biosynthesis (E. coli K-12): 2, 0
- Fatty acid synthesis: 2, 0
- S-adenosyl-L-methionine cycle I: 1, 1
- (aminomethyl)phosphonate degradation: 1, 1
- Methionine Metabolism: 1, 1
- Transport, Vacuolar: 1, 0
- Purine and Pyrimidine Biosynthesis: 1, 4
- Cyanoamino acid metabolism: 1, 1
- glycerol degradation I: 1, 1
- Peptidoglycan Metabolism: 1, 2
- Lipoic acid metabolism: 1, 1
- Lysine degradation: 1, 0
- Methane metabolism: 1, 1
- Nitrogen metabolism: 1, 1
- Fructose and mannose metabolism: 1, 1
- heterolactic fermentation: 1, 1
- ATP biosynthesis: 1, 5
- enterobacterial common antigen biosynthesis: 1, 1
- aerobic respiration I (cytochrome c): 1, 2
- Glyoxylate and dicarboxylate metabolism: 1, 1
- Benzoate degradation: 1, 2
- Carbon fixation pathways in prokaryotes: 1, 2
- superpathway of cytosolic glycolysis (plants), pyruvate dehydrogenase and TCA cycle: 1, 1
- Channel-type facilitator: 1, 2
- Nucleotide Metabolism: 1, 1
- Aminobenzoate degradation: 1, 1
- superpathway of histidine, purine, and pyrimidine biosynthesis: 1, 4
- Respiration: 1, 1
- Alternate Carbon: 1, 1
- superpathway of purine nucleotides de novo biosynthesis II: 1, 1
- pentose phosphate pathway (oxidative branch) I: 1, 1
- Fatty acid activation: 1, 4
- Teichoic acid biosynthesis: 1, 0
- L-isoleucine degradation I: 1, 0
- L-lysine biosynthesis I: 1, 0
- L-leucine degradation I: 1, 0
- D-arabinose degradation II: 1, 0
- Nucleotide Salvage Pathway: 1, 0
- Transport, extracellular: 1, 0
- Lipids: 1, 0

Biomass reaction GramNegativeBiomass auto biomass: 35.5403 H2O + 40.1102 ATP + 0.00309647 NAD + 0.00309647 NADP + 0.00309647 CoA + 0.00309647 FAD + 0.00309647 Pyridoxal phosphate + 0.00309647 S-Adenosyl-L-methionine + 0.219088 L-Glutamate + 0.00309647 Heme + 0.00309647 Mn2+ + 0.50987 Glycine + 0.00309647 Zn2+ + 0.427934 L-Alanine + 0.135407 GTP + 0.285438 L-Lysine + 0.200831 L-Aspartate + 0.00309647 GSH + 0.00309647 Sulfate + 0.246697 L-Arginine + 0.0841036 CTP + 0.219088 L-Glutamine + 0.179456 L-Serine + 0.00309647 TPP + 0.00309647 Cu2+ + 0.127801 L-Methionine + 0.0908319 UTP + 0.00309647 Ca2+ + 0.0472019 L-Tryptophan + 0.154519 L-Phenylalanine + 0.120677 L-Tyrosine + 0.0761465 L-Cysteine + 0.00309647 Tetrahydrofolate + 0.00309647 Cl- + 0.375389 L-Leucine + 0.0113409 dATP + 0.00309647 Putrescine + 0.0792636 L-Histidine + 0.184355 L-Proline + 0.200831 L-Asparagine + 0.00309647 Co2+ + 0.352233 L-Valine + 0.211073 L-Threonine + 0.00309647 Calomide + 0.00309647 10-Formyltetrahydrofolate + 0.00309647 K+ + 0.00309647 Riboflavin + 0.0206956 dGTP + 0.00309647 Mg + 0.00309647 Spermidine + 0.241799 L-Isoleucine + 0.00309647 5-Methyltetrahydrofolate + 0.0206956 dCTP + 0.0113409 TTP + 0.00309647 Siroheme + 0.0250106 Bactoprenyl diphosphate + 0.00309647 Fe2+ + 0.00309647 fe3 + 0.00309647 ACP + 0.00309647 2-Demethylmenaquinone 8 + 0.0250106 core oligosaccharide lipid A + 0.00309647 Menaquinone 8 + 0.010648 phosphatidylethanolamine dioctadecanoyl + 0.010648 Phosphatidylglycerol dioctadecanoyl + 0.00309647 Ubiquinone-8 + 0.0250106 Peptidoglycan polymer (n subunits) + 0.010648 Diisoheptadecanoylphosphatidylethanolamine + 0.010648 Dianteisoheptadecanoylphosphatidylethanolamine + 0.010648 Diisoheptadecanoylphosphatidylglycerol + 0.010648 Dianteisoheptadecanoylphosphatidylglycerol + 0.010648 Stearoylcardiolipin (B. subtilis) + 0.010648 Isoheptadecanoylcardiolipin (B. subtilis) + 0.010648 Anteisoheptadecanoylcardiolipin (B. subtilis) + Protein biosynthesis + DNA replication + RNA transcription => 40 ADP + 39.9969 Phosphate + 0.484591 PPi + 40 H+ + 0.00309647 Dimethylbenzimidazole + 0.00309647 Cobinamide + Biomass + 0.00309647 apo-ACP + 0.0250106 Peptidoglycan polymer (n-1 subunits)